A KEGG organism pathway
Organism: Wolbachia endosymbiont of Listronotus oregonensis (Prokaryotes > Bacteria > Alphaproteobacteria > Wolbachia)
Derived from the reference map by orthology, which does not show that the pathway is active here.

Genes:
dnaQ (NMD99_02285): DNA polymerase III subunit epsilon [K02342; EC 2.7.7.7]
dnaE (NMD99_02200): DNA polymerase III subunit alpha [K02337; EC 2.7.7.7]
dnaX (NMD99_04990): DNA polymerase III subunit gamma/tau [K02343; EC 2.7.7.7]
NMD99_03965: DNA polymerase III subunit delta' [K02341; EC 2.7.7.7]
holA (NMD99_00820): DNA polymerase III subunit delta [K02340; EC 2.7.7.7]
dnaN (NMD99_04575): DNA polymerase III subunit beta [K02338; EC 2.7.7.7]
NMD99_03460: replicative DNA helicase [K02314; EC 5.6.2.3]
ssb (NMD99_03600): single-stranded DNA-binding protein [K03111]
rnhA (NMD99_02545): ribonuclease HI [K03469; EC 3.1.26.4]
NMD99_06505: ribonuclease HII [K03470; EC 3.1.26.4]
ligA (NMD99_01275): NAD-dependent DNA ligase LigA [K01972; EC 6.5.1.2]
ligA (NMD99_03575): NAD-dependent DNA ligase LigA [K01972; EC 6.5.1.2]
ligA (NMD99_05820): NAD-dependent DNA ligase LigA [K01972; EC 6.5.1.2]

Name of this pathway: DNA replication - Wolbachia endosymbiont of Listronotus oregonensis
KEGG pathway welo03030
Class: Genetic Information Processing > Replication and repair
